Starch and sucrose metabolism in Actinomyces massiliensis 4401292
Subsystem of AGORA2 Actinomyces massiliensis 4401292, a genome-scale metabolic model of Actinomyces massiliensis 4401292, version 2.01. It holds 20 reactions and 14 genes.

- cellobiose + H2O => 2 D-glucose in the cytosol. 1,4-beta-D-Glucan glucohydrolase (EC 3.2.1.21), encoded by W5W_RS0106465.
- H2O + alpha-Methyl-D-glucoside <=> D-glucose + methanol in the cytosol. beta-glucosidase (methyl-alpha-D-glucoside) (EC 3.2.1.21), encoded by W5W_RS0106465.
- H2O + beta-Methylglucoside <=> D-glucose + methanol in the cytosol. beta-glucosidase (EC 3.2.1.21), encoded by W5W_RS0106465.
- Dextrin + 5 H2O => 6 D-glucose in the cytosol. Maltodextrin glucosidase (dextrin) (EC 3.2.1.20), encoded by W5W_RS0113745.
- H2O + Sucrose 6-phosphate => D-Fructose + D-Glucose 6-phosphate in the cytosol. beta-fructofuranosidase (EC 3.2.1.26), encoded by W5W_RS0108535 or W5W_RS0108540.
- Glycogen + phosphate => D-Glucose 1-phosphate in the cytosol. glycogen phosphorylase, encoded by W5W_RS0113895.
- H2O + Isomaltose, Brachiose => 2 D-glucose in the cytosol. Isomaltose 6-alpha-D-glucanohydrolase (EC 3.2.1.10), encoded by W5W_RS0113745.
- H2O + Maltose 6-phosphate => D-Glucose 6-phosphate + D-glucose in the cytosol. maltose-6-phosphate hydrolase (EC 3.2.1.122), no gene assigned.
- Trehalose <=> Maltose in the cytosol. maltose trehalose isomerase (EC 5.4.99.16), encoded by W5W_RS0113910 or W5W_RS15140.
- Maltose + maltotriose => D-glucose + Maltotetraose in the cytosol. Amylomaltase (maltotriose) (EC 2.4.1.25), encoded by W5W_RS0107075.
- Maltose + Maltotetraose => D-glucose + maltopentaose in the cytosol. Amylomaltase (maltotetraose) (EC 2.4.1.25), encoded by W5W_RS0107075.
- Maltose + maltopentaose => D-glucose + Maltohexaose in the cytosol. Amylomaltase (maltopentaose) (EC 2.4.1.25), encoded by W5W_RS0107075.
- Maltose + Maltohexaose => D-glucose + maltoheptaose in the cytosol. Amylomaltase (maltohexaose) (EC 2.4.1.25), encoded by W5W_RS0107075.
- H2O + maltoheptaose => D-glucose + Maltohexaose in the cytosol. Maltodextrin glucosidase (maltoheptaose) (EC 3.2.1.1), encoded by W5W_RS0113745.
- H2O + Maltohexaose => D-glucose + maltopentaose in the cytosol. Maltodextrin glucosidase (maltohexaose) (EC 3.2.1.1), encoded by W5W_RS0113745.
- H2O + maltopentaose => D-glucose + Maltotetraose in the cytosol. Maltodextrin glucosidase (maltopentaose) (EC 3.2.1.1), encoded by W5W_RS0113745.
- H2O + Maltotetraose => D-glucose + maltotriose in the cytosol. Maltodextrin glucosidase (maltotetraose) (EC 3.2.1.1), encoded by W5W_RS0113745.
- H2O + maltotriose => D-glucose + Maltose in the cytosol. Maltodextrin Glucosidase (Maltotriose) (EC 3.2.1.20), encoded by W5W_RS0113745.
- H2O + Maltose => 2 D-glucose in the cytosol. Alpha-Glucosidase (EC 3.2.1.20), encoded by W5W_RS0113745 or (W5W_RS0101890 or W5W_RS0108645) or (W5W_RS0113740 or W5W_RS0103090 or W5W_RS0102995).
- H2O + alpha,alpha-Trehalose 6-phosphate => D-Glucose 6-phosphate + D-glucose in the cytosol. trehalose-6-phosphate hydrolase (EC 3.2.1.93), encoded by W5W_RS0107350.